Path2Models BMID000000141826: Taurine and hypotaurine metabolism
Organism: Desulfotomaculum carboxydivorans (strain DSM 14880 / VKM B-2319 / CO-1-SRB)
4 reactions and 12 genes.
The model assigns no subsystems; reactions are grouped by the KEGG pathway of their KEGG reaction, so a group may be only a fragment of its pathway. Arrows are two-way because the pipeline did not curate directions.

- H2O + L-alanine zwitterion + NAD(+) <-> H(+) + NADH(2-) + NH4(+) + pyruvate in the intracellular. L-Alanine:NAD+ oxidoreductase (deaminating) (EC 1.4.1.1), encoded by Desca_0489 or Desca_2140 or MetaCyc_GHXC_523_MONOMER or MetaCyc_GHXC_2215_MONOMER. KEGG R00396.
- H2O + NAD(+) + L-glutamate <-> H(+) + NADH(2-) + NH4(+) + 2-oxoglutarate in the intracellular. L-glutamate:NAD+ oxidoreductase (deaminating) (EC 1.4.1.2, 1.4.1.3, 1.4.1.4), encoded by Desca_0521 or Desca_1276 or Desca_2020 or Desca_2110. KEGG R00243.
- CoA + acetyl phosphate(2-) <-> acetyl-CoA(4-) + phosphate in the intracellular. acetyl-CoA:phosphate acetyltransferase (EC 2.3.1.8), encoded by Desca_1058 or MetaCyc_GHXC_1114_MONOMER. KEGG R00230.
- acetyl phosphate(2-) + ADP <-> acetate + ATP in the intracellular. ATP:acetate phosphotransferase (EC 2.7.2.1, 2.7.2.15), encoded by Desca_1059 or MetaCyc_GHXC_1115_MONOMER. KEGG R00315.